blankName (JBiaggi/GECKO): Pentose and glucuronate interconversions
Organism: Yarrowia lipolytica CLIB122
23 reactions and 14 genes.

1. D-arabinose 1-dehydrogenase (NAD)
   NAD + D-arabinose + 0.0813353 prot_Q6BZU5 => H+_p+1 + NADH + D-arabinono-1,4-lactone  (cytoplasm)
   Genes: YALI0F30811g Closed in the default model.

2. xylose reductase
   H+_p+1 + D-xylose + NADPH + 0.0415139 prot_Q6C9X2 => xylitol + NADP(+)  (cytoplasm)
   Genes: YALI0D07634g

3. xylitol dehydrogenase (D-xyulose-forming)
   xylitol + NAD + 0.0622974 prot_Q6C648 => H+_p+1 + D-xylulose + NADH  (cytoplasm)
   Genes: YALI0E12463g

4. arabinose reductase
   H+_p+1 + L-arabinose + NADPH + 0.247413 prot_Q6C9X2 => L-arabinitol + NADP(+)  (cytoplasm)
   Genes: YALI0D07634g

5. D-arabinose 1-dehydrogenase (NADP)
   NADP(+) + D-arabinose + 0.637781 prot_Q6CGV3 => H+_p+1 + NADPH + D-arabinono-1,4-lactone  (cytoplasm)
   Genes: YALI0A15906g Closed in the default model.

6. UDP-glucose:NAD+ 6-oxidoreductase (reversible)
   3 H+_p+1 + 2 NADH + UDP-D-glucuronate + 6.87579 prot_Q6C7T7 => 2 NAD + H2O + UDP-D-glucose  (cytoplasm)
   Genes: YALI0D25476g

7. UDP-glucose:NAD+ 6-oxidoreductase
   2 NAD + H2O + UDP-D-glucose + 2.05743 prot_Q6C7T7 => 3 H+_p+1 + 2 NADH + UDP-D-glucuronate  (cytoplasm)
   Genes: YALI0D25476g

8. erythrose reductase
   H+_p+1 + NADH + erythrose + 0.834667 prot_standard => NAD + erythritol  (cytoplasm)

9. erythrose reductase (reversible)
   NAD + erythritol + 0.834667 prot_standard => H+_p+1 + NADH + erythrose  (cytoplasm)

10. arabinitol dehydrogenase
   H+_p+1 + D-xylulose + NADH + 0.834667 prot_standard => NAD + D-arabinitol  (cytoplasm)

11. arabinitol dehydrogenase (reversible)
   NAD + D-arabinitol + 0.834667 prot_standard => H+_p+1 + D-xylulose + NADH  (cytoplasm)

12. xylulokinase
   D-xylulose + ATP + 14.2129 prot_Q6C246 => H+_p+1 + ADP + D-xylulose 5-phosphate  (cytoplasm)
   Genes: YALI0F10923g

13. erythrose kinase (reversible)
   ATP + erythrose + 0.834667 prot_standard => D-erythrose 4-phosphate + ADP  (cytoplasm)

14. erythrose kinase
   D-erythrose 4-phosphate + ADP + 0.834667 prot_standard => ATP + erythrose  (cytoplasm)

15. D-arabinono-1,4-lactone oxidase
   oxygen + D-arabinono-1,4-lactone + 0.782828 prot_Q6CG88 => hydrogen peroxide + dehydro-D-arabinono-1,4-lactone  (cytoplasm)
   Genes: YALI0A21263g

16. D-arabinono-1,4-lactone oxidase (reversible)
   hydrogen peroxide + dehydro-D-arabinono-1,4-lactone + 3.23234 prot_Q6CG88 => oxygen + D-arabinono-1,4-lactone  (cytoplasm)
   Genes: YALI0A21263g

17. D-arabinose 1-dehydrogenase (NADP)
   NADP(+) + D-arabinose + 0.69924 prot_Q6CFG7 => H+_p+1 + NADPH + D-arabinono-1,4-lactone  (cytoplasm)
   Genes: YALI0B07117g Closed in the default model.

18. D-arabinose 1-dehydrogenase (NADP)
   NADP(+) + D-arabinose + 0.638656 prot_Q6CDR7 => H+_p+1 + NADPH + D-arabinono-1,4-lactone  (cytoplasm)
   Genes: YALI0B21780g Closed in the default model.

19. D-arabinose 1-dehydrogenase (NADP)
   NADP(+) + D-arabinose + 0.640072 prot_Q6CCI5 => H+_p+1 + NADPH + D-arabinono-1,4-lactone  (cytoplasm)
   Genes: YALI0C09119g Closed in the default model.

20. D-arabinose 1-dehydrogenase (NADP)
   NADP(+) + D-arabinose + 0.651488 prot_Q6CC16 => H+_p+1 + NADPH + D-arabinono-1,4-lactone  (cytoplasm)
   Genes: YALI0C13508g Closed in the default model.

21. D-arabinose 1-dehydrogenase (NADP)
   NADP(+) + D-arabinose + 0.639569 prot_Q6CAC3 => H+_p+1 + NADPH + D-arabinono-1,4-lactone  (cytoplasm)
   Genes: YALI0D04092g Closed in the default model.

22. D-arabinose 1-dehydrogenase (NADP)
   NADP(+) + D-arabinose + 0.638004 prot_Q6C5G1 => H+_p+1 + NADPH + D-arabinono-1,4-lactone  (cytoplasm)
   Genes: YALI0E18348g Closed in the default model.

23. D-arabinose 1-dehydrogenase (NADP)
   NADP(+) + D-arabinose + 0.677673 prot_Q6C2L0 => H+_p+1 + NADPH + D-arabinono-1,4-lactone  (cytoplasm)
   Genes: YALI0F06974g Closed in the default model.